AGORA2 Staphylococcus aureus M1405: Squalene and cholesterol synthesis
Organism: Staphylococcus aureus M1405
5 reactions and 5 genes.

1. Hydroxymethylglutaryl CoA synthase, EC 2.3.3.10
   CoA + H+ + Hydroxymethylglutaryl-CoA ⇌ Acetoacetyl-CoA + Acetyl-CoA + H2O  (cytosol)
   Genes: WWQ_RS16470

2. Mevalonate Kinase (ATP) Cytosol
   ATP + (R)-mevalonate → (R)-5-phosphonatomevalonate(3-) + ADP + H+  (cytosol)
   Genes: WWQ_RS06755

3. Phosphomevalonate Kinase, Cytosol
   (R)-5-phosphonatomevalonate(3-) + ATP → (R)-5-Diphosphomevalonate + ADP  (cytosol)
   Genes: WWQ_RS06765

4. Diphosphomevalonate Decarboxylase, Cytosol
   (R)-5-Diphosphomevalonate + ATP → ADP + CO2 + Isopentenyl diphosphate + phosphate  (cytosol)
   Genes: WWQ_RS06760

5. Isopentenyl-Diphosphate D-Isomerase, EC 5.3.3.2
   Isopentenyl diphosphate ⇌ Dimethylallyl diphosphate  (cytosol)
   Genes: WWQ_RS15485